One subsystem of Gut microbiome atlas model msp_1325, a genome-scale metabolic model of Megasphaera micronuciformis (metagenomic species pangenome msp_1325): 5 reactions.
The model file names no subsystems; reactions are grouped by the subsystem or pathway that their identifiers have in BiGG, VMH, KEGG or MetaCyc, so a group may be only a fragment of its pathway.

1. (R)-2-Methyl-3-oxopropanoyl-CoA CoA-carbonylmutase, EC 5.4.99.2
   L-methylmalonyl-CoA ⇌ Succinyl-CoA  (cytosol)

2. Propanoyl-CoA:carbon-dioxide ligase (ADP-forming), EC 6.4.1.3
   ATP + Propionyl-CoA + H2CO3 → ADP + Phosphate + H+ + D-methylmalonyl-CoA  (cytosol)

3. (S)-Methylmalonate semialdehyde:NAD+ oxidoreductase, EC 1.2.1.3
   H2O + NAD + 3-Oxo-2-methylpropanoate → NADH + 2 H+ + Methylmalonate  (cytosol)

4. 3-Methylbutanoyl-CoA:(acceptor) 2,3-oxidoreductase, EC 1.3.99.3, 1.3.99.10
   FADH2 + Dimethylacryloyl-CoA → FAD + Isovaleryl-CoA  (cytosol)

5. 3-Methylcrotonoyl-CoA:carbon-dioxide ligase (ADP-forming), EC 6.4.1.4
   ATP + H2CO3 + Dimethylacryloyl-CoA ⇌ ADP + Phosphate + H+ + 3-Methylglutaconyl-CoA  (cytosol)

Subsystem: Valine, leucine and isoleucine degradation